Organism: Rattus norvegicus
Category: Metabolic

Summary:
A triglyceride (TG, triacylglycerol, TAG, or triacylglyceride) is an ester derived from glycerol and three fatty acids. Triglycerides are the main constituents of body fat in humans and other animals, as well as vegetable fat. They are also present in the blood to enable the bidirectional transference of adipose fat and blood glucose from the liver, and are a major component of human skin oils (Wikipedia). De novo biosynthesis of triglycerides is also known as the phosphatidic acid pathway, and it is mainly associated with the liver and adipose tissue. All membrane-localized enzymes are coloured dark green in the image. First, dihydroxyacetone phosphate (or glycerone phosphate) from glycolysis is used by the cytosolic enzyme glycerol-3-phosphate dehydrogenase [NAD(+)] to synthesize sn-glycerol 3-phosphate. Second, the mitochondrial outer membrane enzyme glycerol-3-phosphate acyltransferase esterifies an acyl-group to the sn-1 position of sn-glycerol 3-phosphate to form 1-acyl-sn-glycerol 3-phosphate (lysophosphatidic acid or LPA). The next three steps are localized to the endoplasmic reticulum membrane. The enzyme 1-acyl-sn-glycerol-3-phosphate acyltransferase converts LPA into phosphatidic acid (1,2-diacyl-sn-glycerol 3-phosphate) by esterifying an acyl-group to the sn-2 position of the glycerol backbone. Next, magnesium-dependent phosphatidate phosphatase catalyzes the conversion of phosphatidic acid into diacylglycerol. Last, the enzyme diacylglycerol O-acyltransferase synthesizes triacylglycerol from diacylglycerol and a fatty acyl-CoA.

Reactions and transport:
1. NADH + Dihydroxyacetone phosphate + Hydrogen Ion => NAD + Glycerol 3-phosphate; catalysed by Glycerol-3-phosphate dehydrogenase [NAD(+)], cytoplasmic (Gpd1l)
2. Isotetracosanoyl-CoA + Glycerol 3-phosphate => Coenzyme A + LPA(i-24:0/0:0); catalysed by Glycerol-3-phosphate acyltransferase 2, mitochondrial (Gpat2)
3. Transport: LPA(i-24:0/0:0) [Mitochondrial Outer Membrane] => LPA(i-24:0/0:0) [Endoplasmic Reticulum Membrane]
4. Anteisotridecanoyl-CoA + LPA(i-24:0/0:0) => Coenzyme A + PA(i-24:0/a-13:0); catalysed by 1-acylglycerol-3-phosphate O-acyltransferase 1
5. Water + PA(i-24:0/a-13:0) => DG(i-24:0/a-13:0/0:0) + Phosphate; catalysed by Lipin 2
6. DG(i-24:0/a-13:0/0:0) + Isotetradecanoyl-CoA => Coenzyme A + TG(i-24:0/a-13:0/i-14:0); catalysed by Diacylglycerol O-acyltransferase (Dgat1)

Linked pathways:
Glycolysis via Dihydroxyacetone phosphate

Proteins:
Glycerol-3-phosphate dehydrogenase [NAD(+)] (Gpd1l, D3ZAP9); Glycerol-3-phosphate acyltransferase 2, mitochondrial (Gpat2, D3ZI76); 1-acylglycerol-3-phosphate O-acyltransferase 1; Lipin 2; Diacylglycerol O-acyltransferase 1 (Dgat1, Q9ERM3)

Metabolites:
Anteisotridecanoyl-CoA; Coenzyme A; DG(i-24:0/a-13:0/0:0); Dihydroxyacetone phosphate; Glycerol 3-phosphate; Hydrogen Ion; Isotetracosanoyl-CoA; Isotetradecanoyl-CoA; LPA(i-24:0/0:0); NAD; NADH; PA(i-24:0/a-13:0); Phosphate; TG(i-24:0/a-13:0/i-14:0); Water

Pathway: De Novo Triacylglycerol Biosynthesis TG(i-24:0/a-13:0/i-14:0) (SMP0108095, PW109136)